E_rectale_ATCC33656 (cumbof/muODE): L-aspartate biosynthesis
Organism: an organism or community that the file does not name
7 reactions and 3 genes.

1. L-Aspartate:2-oxoglutarate aminotransferase (rxn00260_c0), EC 2.6.1.1, 2.6.1.57, 2.6.1.27
   2-Oxoglutarate + L-Aspartate <=> L-Glutamate + Oxaloacetate  (cytosol)
   Genes: NC_012781_1_2262 or NC_012781_1_2662 or NC_012781_1_481

2. L-Phenylalanine:2-oxoglutarate aminotransferase (rxn00493_c0), EC 2.6.1.1, 2.6.1.57, 2.6.1.27
   2-Oxoglutarate + L-Phenylalanine <=> L-Glutamate + Phenylpyruvate  (cytosol)
   Genes: NC_012781_1_2262 or NC_012781_1_2662 or NC_012781_1_481

3. L-Tyrosine:2-oxoglutarate aminotransferase (rxn00527_c0), EC 2.6.1.1, 2.6.1.57, 2.6.1.27
   2-Oxoglutarate + L-Tyrosine <=> L-Glutamate + p-hydroxyphenylpyruvate  (cytosol)
   Genes: NC_012781_1_2262 or NC_012781_1_2662 or NC_012781_1_481

4. L-Cysteine:2-oxoglutarate aminotransferase (rxn00647_c0), EC 2.6.1.1, 2.6.1.57, 2.6.1.27
   2-Oxoglutarate + L-Cysteine <=> L-Glutamate + Mercaptopyruvate  (cytosol)
   Genes: NC_012781_1_2262 or NC_012781_1_2662 or NC_012781_1_481

5. L-Cysteate:2-oxoglutarate aminotransferase (rxn01757_c0), EC 2.6.1.1, 2.6.1.57, 2.6.1.27
   2-Oxoglutarate + L-Cysteate <=> L-Glutamate + 3-Sulfopyruvate  (cytosol)
   Genes: NC_012781_1_2262 or NC_012781_1_2662 or NC_012781_1_481

6. 3-Sulfino-L-alanine:2-oxoglutarate aminotransferase (rxn01906_c0), EC 2.6.1.1, 2.6.1.57, 2.6.1.27
   2-Oxoglutarate + 3-Sulfinoalanine <=> L-Glutamate + 3-Sulfinopyruvate  (cytosol)
   Genes: NC_012781_1_2262 or NC_012781_1_2662 or NC_012781_1_481

7. L-erythro-4-Hydroxyglutamate:2-oxoglutarate aminotransferase (rxn15507_c0), EC 2.6.1.1, 2.6.1.57, 2.6.1.27
   2-Oxoglutarate + (2S,4R)-2-amino-4-hydroxypentanedioate <=> L-Glutamate + (2R)-2-hydroxy-4-oxopentanedioate  (cytosol)
   Genes: NC_012781_1_2262 or NC_012781_1_2662 or NC_012781_1_481